Phenylalanine metabolism in Halorhodospira halophila (strain DSM 244 / SL1)
Subsystem of Path2Models BMID000000141905, a genome-scale metabolic model of Halorhodospira halophila (strain DSM 244 / SL1). It holds 11 reactions and 14 genes.
The model assigns no subsystems; reactions are grouped by the KEGG pathway of their KEGG reaction, so a group may be only a fragment of its pathway. Arrows are two-way because the pipeline did not curate directions.

1. 4-Coumarate:CoA ligase (AMP-forming) (MNXR227_i), EC 6.2.1.12
   diphosphate(3-) + AMP + 4-coumaroyl-CoA <-> CoA + ATP + trans-4-coumarate  (intracellular)
   Genes: Hhal_1819 or MetaCyc_GI3I_1865_MONOMER

2. Phenylacetate:CoA ligase (MNXR4073_i), EC 6.2.1.-, 6.2.1.30
   diphosphate(3-) + AMP + phenylacetyl-CoA(4-) <-> CoA + ATP + phenylacetate  (intracellular)
   Genes: Hhal_0070 or MetaCyc_GI3I_72_MONOMER

3. L-Phenylalanine:2-oxoglutarate aminotransferase (MNXR32168_i), EC 2.6.1.1, 2.6.1.24, 2.6.1.42, 2.6.1.5, 2.6.1.57, 2.6.1.58, 2.6.1.60, 2.6.1.7, 2.6.1.9
   2-oxoglutarate + L-phenylalanine <-> keto-phenylpyruvate + L-glutamate  (intracellular)
   Genes: Hhal_0567 or Hhal_2111 or Hhal_0543

4. D-Phenylalanine:2-oxoglutarate aminotransferase (MNXR14849_i), EC 2.6.1.21
   2-oxoglutarate + D-phenylalanine zwitterion <-> keto-phenylpyruvate + D-glutamate  (intracellular)
   Genes: Hhal_1013

5. D-phenylalanine:acceptor oxidoreductase (deaminating) (MNXR59246_i), EC 1.4.99.1
   H2O + D-phenylalanine zwitterion + an oxidized electron acceptor <-> NH4(+) + keto-phenylpyruvate + AH2  (intracellular)
   Genes: Hhal_1817

6. L-phenylalanine:NAD+ oxidoreductase (deaminating) (MNXR7121_i), EC 1.4.1.20, 1.4.1.9
   H2O + NAD(+) + L-phenylalanine <-> H(+) + NADH(2-) + NH4(+) + keto-phenylpyruvate  (intracellular)
   Genes: Hhal_0543 or Hhal_0567 or Hhal_2111

7. acetaldehyde:NAD+ oxidoreductase (CoA-acetylating) (MNXR353_i), EC 1.2.1.10
   H(+) + NADH(2-) + acetyl-CoA(4-) <-> CoA + acetaldehyde + NAD(+)  (intracellular)
   Genes: MetaCyc_GI3I_2025_MONOMER

8. Phenylethylalcohol:NAD+ oxidoreductase (MNXR15084_i), EC 1.1.1.1, 1.1.1.90
   H(+) + NADH(2-) + phenylacetaldehyde <-> 2-phenylethanol + NAD(+)  (intracellular)
   Genes: MetaCyc_GI3I_89_MONOMER or MetaCyc_GI3I_1107_MONOMER or MetaCyc_GI3I_2246_MONOMER

9. L-Phenylalanine:oxygen oxidoreductase (deaminating) (MNXR10200_i), EC 1.4.3.2
   H2O + dioxygen + L-phenylalanine <-> NH4(+) + keto-phenylpyruvate + hydrogen peroxide  (intracellular)
   Genes: Hhal_0543 or Hhal_0567 or Hhal_2111

10. L-phenylalanine:pyruvate aminotransferase (MNXR8072_i), EC 2.6.1.58
   pyruvate + L-phenylalanine <-> keto-phenylpyruvate + L-alanine zwitterion  (intracellular)
   Genes: Hhal_0543 or Hhal_0567 or Hhal_2111

11. L-Phenylalanine:oxygen 2-oxidoreductase (decarboxylating) (MNXR59176_i), EC 1.11.1.21, 1.11.1.7
   dioxygen + L-phenylalanine <-> CO(2) + 2-phenylacetamide  (intracellular)
   Genes: Hhal_0547